Glycerophospholipid metabolism in Limosilactobacillus reuteri
Subsystem of Lactobacillus reuteri strain 107j (Tjmoutinho/Lactobacillus), a genome-scale metabolic model of Limosilactobacillus reuteri. It holds 9 reactions and 6 genes.
The model file names no subsystems; reactions are grouped by the subsystem or pathway that their identifiers have in BiGG, VMH, KEGG or MetaCyc, so a group may be only a fragment of its pathway.

reaction | equation | compartment | EC | gene rule | PMID
rxn00758_c: sn-Glycero-3-phosphocholine glycerophosphohydrolase | H2O + Glycerophosphocholine → H+ + Glycerol-3-phosphate + Choline | cytosol | 3.1.4.2, 3.1.4.46 | 1598_._332_._peg_._1186 | -
rxn00612_c: sn-Glycerol-3-phosphate:NADP+ 2-oxidoreductase | NADP + Glycerol-3-phosphate ⇌ NADPH + H+ + Glycerone-phosphate | cytosol | 1.1.1.94 | 1598_._332_._peg_._1608 or 1598_._332_._peg_._1608 | -
rxn00611_c: sn-Glycerol-3-phosphate:NAD+ 2-oxidoreductase | NAD + Glycerol-3-phosphate ⇌ NADH + H+ + Glycerone-phosphate | cytosol | 1.1.1.8, 1.1.1.94 | 1598_._332_._peg_._1608 or 1598_._332_._peg_._1608 | -
rxn05919_c: Acyl-CoA:glycerone-phosphate O-acyltransferase | Glycerone-phosphate + Acyl-CoA ⇌ CoA + Acylglycerone phosphate | cytosol | 2.3.1.42 | 1598_._332_._peg_._1659 | -
rxn01073_c: sn-Glycero-3-phosphoethanolamine glycerophosphohydrolase | H2O + Glycerophosphoethanolamine ⇌ H+ + Glycerol-3-phosphate + Aminoethanol | cytosol | 3.1.4.2, 3.1.4.46 | 1598_._332_._peg_._1186 | -
rxn00621_c: CTP:sn-glycerol-3-phosphate cytidylyltransferase | CTP + Glycerol-3-phosphate → PPi + CDPglycerol | cytosol | 2.7.7.39 | - | -
rxn00539_c: ethanolamine ammonia-lyase (acetaldehyde-forming) | Aminoethanol ⇌ NH3 + Acetaldehyde | cytosol | 4.3.1.7 | 1598_._332_._peg_._980 | -
rxn00751_c: ATP:choline phosphotransferase | ATP + Choline ⇌ ADP + H+ + Phosphocholine | cytosol | 2.7.1.32 | 1598_._332_._peg_._1923 | -
rxn01479_c: CTP:ethanolamine-phosphate cytidylyltransferase | CTP + Phosphoethanolamine ⇌ PPi + CDPethanolamine | cytosol | 2.7.7.14 | 1598_._332_._peg_._432 | -

Genes: 1598_._332_._peg_._980, 1598_._332_._peg_._1608, 1598_._332_._peg_._1186, 1598_._332_._peg_._432, 1598_._332_._peg_._1923, 1598_._332_._peg_._1659